# Folate biosynthesis - Bacillus amyloliquefaciens IT-45
KEGG pathway bami00790
Organism: Bacillus amyloliquefaciens IT-45 (Prokaryotes > Bacteria > Bacilli > Bacillus)
Derived from the reference map by orthology, which does not show that the pathway is active here.
Class: Metabolism > Metabolism of cofactors and vitamins

## Tetrahydrofolate biosynthesis, GTP => THF (module M00126, complete in this genome)
1. GTP => Formamidopyrimidine nucleoside triphosphate. GTP + H2O <=> Formamidopyrimidine nucleoside triphosphate (R00428, EC 3.5.4.16). Catalysed by GTP cyclohydrolase IA: folE (KSO_008950).
2. Formamidopyrimidine nucleoside triphosphate => 2,5-Diaminopyrimidine nucleoside triphosphate. Formamidopyrimidine nucleoside triphosphate + H2O <=> 2,5-Diaminopyrimidine nucleoside triphosphate + Formate (R05046, EC 3.5.4.16). Catalysed by GTP cyclohydrolase IA: folE.
3. 2,5-Diaminopyrimidine nucleoside triphosphate <=> 2,5-Diamino-6-(5'-triphosphoryl-3',4'-trihydroxy-2'-oxopentyl)-amino-4-oxopyrimidine (R05048, EC 3.5.4.16). Catalysed by GTP cyclohydrolase IA: folE.
4. 2,5-Diamino-6-(5'-triphosphoryl-3',4'-trihydroxy-2'-oxopentyl)-amino-4-oxopyrimidine => 7,8-Dihydroneopterin 3'-triphosphate. 7,8-Dihydroneopterin 3'-triphosphate + H2O <=> 2,5-Diamino-6-(5'-triphosphoryl-3',4'-trihydroxy-2'-oxopentyl)-amino-4-oxopyrimidine (R04639, EC 3.5.4.16). Catalysed by GTP cyclohydrolase IA: folE.
5. 7,8-Dihydroneopterin 3'-triphosphate => Dihydroneopterin phosphate. Reaction R04638. No gene is listed for this step.
6. Dihydroneopterin phosphate => 7,8-Dihydroneopterin. Reaction R04621. No gene is listed for this step.
- Alternative to steps 5-6: 7,8-Dihydroneopterin 3'-triphosphate => 7,8-Dihydroneopterin. 7,8-Dihydroneopterin 3'-triphosphate + 3 H2O <=> 7,8-Dihydroneopterin + 3 Orthophosphate (R04620, EC 3.1.3.1). Catalysed by alkaline phosphatase: KSO_015040; alkaline phosphatase D: KSO_018200.
7. 7,8-Dihydroneopterin => 6-(Hydroxymethyl)-7,8-dihydropterin. 7,8-Dihydroneopterin <=> Glycolaldehyde + 6-(Hydroxymethyl)-7,8-dihydropterin (R03504, EC 4.1.2.25). Catalysed by 7,8-dihydroneopterin aldolase/epimerase/oxygenase: KSO_019010.
8. 6-(Hydroxymethyl)-7,8-dihydropterin => 6-Hydroxymethyl-7,8-dihydropterin diphosphate. ATP + 6-(Hydroxymethyl)-7,8-dihydropterin <=> AMP + 6-Hydroxymethyl-7,8-dihydropterin diphosphate (R03503, EC 2.7.6.3). Catalysed by 2-amino-4-hydroxy-6-hydroxymethyldihydropteridine diphosphokinase: KSO_019005.
9. From the product of step 7: 6-(Hydroxymethyl)-7,8-dihydropterin => Dihydropteroate. 6-(Hydroxymethyl)-7,8-dihydropterin + 4-Aminobenzoate <=> Dihydropteroate + H2O (R03066, EC 2.5.1.15). Catalysed by dihydropteroate synthase: KSO_019015.
10. From the product of step 8: 6-Hydroxymethyl-7,8-dihydropterin diphosphate => Dihydropteroate. 6-Hydroxymethyl-7,8-dihydropterin diphosphate + 4-Aminobenzoate <=> Diphosphate + Dihydropteroate (R03067, EC 2.5.1.15). Catalysed by dihydropteroate synthase: KSO_019015.
11. Dihydropteroate => Dihydrofolate. ATP + Dihydropteroate + L-Glutamate <=> ADP + Orthophosphate + Dihydrofolate (R02237, EC 6.3.2.12, 6.3.2.17). Catalysed by dihydrofolate synthase / folylpolyglutamate synthase: KSO_006490.
12. Dihydrofolate <=> Tetrahydrofolate. Tetrahydrofolate + NAD+ <=> Dihydrofolate + NADH + H+ (R00936, EC 1.5.1.3). Catalysed by dihydrofolate reductase: KSO_009455. Alternatively: Tetrahydrofolate + NADP+ <=> Dihydrofolate + NADPH + H+ (R00939, EC 1.5.1.3). Catalysed by dihydrofolate reductase: KSO_009455.

## PreQ1 biosynthesis, GTP => 7-Aminomethyl-7-deazaguanine (module M00988, complete in this genome)
1. GTP => Formamidopyrimidine nucleoside triphosphate. Reaction R00428 (folE), as in step 1 of module M00126.
2. Formamidopyrimidine nucleoside triphosphate => 2,5-Diaminopyrimidine nucleoside triphosphate. Reaction R05046 (folE), as in step 2 of module M00126.
3. 2,5-Diaminopyrimidine nucleoside triphosphate => 2,5-Diamino-6-(5'-triphosphoryl-3',4'-trihydroxy-2'-oxopentyl)-amino-4-oxopyrimidine. Reaction R05048 (folE), as in step 3 of module M00126.
4. 2,5-Diamino-6-(5'-triphosphoryl-3',4'-trihydroxy-2'-oxopentyl)-amino-4-oxopyrimidine => 7,8-Dihydroneopterin 3'-triphosphate. Reaction R04639 (folE), as in step 4 of module M00126.
5. 7,8-Dihydroneopterin 3'-triphosphate => 6-Carboxy-5,6,7,8-tetrahydropterin. 7,8-Dihydroneopterin 3'-triphosphate + H2O <=> 6-Carboxy-5,6,7,8-tetrahydropterin + Acetaldehyde + Triphosphate (R09959, EC 4.1.2.50). Catalysed by 6-pyruvoyltetrahydropterin/6-carboxytetrahydropterin synthase: KSO_012610.
6. 6-Carboxy-5,6,7,8-tetrahydropterin => 7-Carboxy-7-carbaguanine. 6-Carboxy-5,6,7,8-tetrahydropterin <=> 7-Carboxy-7-carbaguanine + Ammonia (R10002, EC 4.3.99.3). Catalysed by 7-carboxy-7-deazaguanine synthase: KSO_012605.
7. 7-Carboxy-7-carbaguanine => 7-Cyano-7-carbaguanine. 2 ATP + Ammonia + 7-Carboxy-7-carbaguanine <=> 2 AMP + 2 Diphosphate + 7-Cyano-7-carbaguanine (R09978, EC 6.3.4.20). Catalysed by 7-cyano-7-deazaguanine synthase: KSO_012615.
8. 7-Cyano-7-carbaguanine => 7-Aminomethyl-7-carbaguanine. 7-Aminomethyl-7-carbaguanine + 2 NADP+ <=> 7-Cyano-7-carbaguanine + 2 NADPH + 2 H+ (R07605, EC 1.7.1.13). Catalysed by 7-cyano-7-deazaguanine reductase: KSO_012600.

## Molybdenum cofactor biosynthesis, GTP => molybdenum cofactor (module M00880, complete in this genome)
1. GTP => (8S)-3',8-Cyclo-7,8-dihydroguanosine 5'-triphosphate. GTP + S-Adenosyl-L-methionine + Reduced acceptor <=> (8S)-3',8-Cyclo-7,8-dihydroguanosine 5'-triphosphate + 5'-Deoxyadenosine + L-Methionine + Acceptor (R09394, EC 4.1.99.22). Catalysed by GTP 3',8-cyclase: moaA (KSO_002095).
2. (8S)-3',8-Cyclo-7,8-dihydroguanosine 5'-triphosphate => Precursor Z. (8S)-3',8-Cyclo-7,8-dihydroguanosine 5'-triphosphate + H2O <=> Precursor Z + Diphosphate (R11372, EC 4.6.1.17). Catalysed by cyclic pyranopterin monophosphate synthase: moaC (KSO_016565).
3. Precursor Z => Molybdopterin. Precursor Z + 2 Thiocarboxy-[sulfur-carrier protein] <=> Molybdopterin + 2 Sulfur-carrier protein (R09395, EC 2.8.1.12). Catalysed by molybdopterin synthase catalytic subunit: KSO_012330.
4. Molybdopterin => Adenylated molybdopterin. ATP + Molybdopterin <=> Diphosphate + Adenylated molybdopterin (R09726, EC 2.7.7.75). Catalysed by molybdopterin adenylyltransferase: KSO_005830.
5. Adenylated molybdopterin => Molybdoenzyme molybdenum cofactor. Adenylated molybdopterin + Molybdate <=> Molybdoenzyme molybdenum cofactor + AMP + H2O (R09735, EC 2.10.1.1). Catalysed by molybdopterin molybdotransferase: KSO_012340.

## Further reactions
- GTP => 2,5-Diamino-6-(5-phospho-D-ribosylamino)pyrimidin-4(3H)-one. GTP + 4 H2O <=> Formate + 2,5-Diamino-6-(5-phospho-D-ribosylamino)pyrimidin-4(3H)-one + 2 Orthophosphate (R00425, EC 3.5.4.25). Catalysed by 3,4-dihydroxy 2-butanone 4-phosphate synthase / GTP cyclohydrolase II: KSO_008705.
- 7,8-Dihydroneopterin 3'-triphosphate => 6-Pyruvoyltetrahydropterin. 7,8-Dihydroneopterin 3'-triphosphate <=> 6-Pyruvoyltetrahydropterin + Triphosphate (R04286, EC 4.2.3.12). Catalysed by 6-pyruvoyltetrahydropterin/6-carboxytetrahydropterin synthase: KSO_012610.
- 7,8-Dihydroneopterin => 7,8-Dihydroxanthopterin. 7,8-Dihydroneopterin + Oxygen <=> 7,8-Dihydroxanthopterin + Formate + Glycolaldehyde (R11037, EC 1.13.11.81). Catalysed by 7,8-dihydroneopterin aldolase/epimerase/oxygenase: KSO_019010.
- 7,8-Dihydroneopterin <=> 7,8-Dihydromonapterin (R11073, EC 5.1.99.8). Catalysed by 7,8-dihydroneopterin aldolase/epimerase/oxygenase: KSO_019010.
- Dihydrofolate <=> Folate. Dihydrofolate + NAD+ <=> Folate + NADH + H+ (R02235, EC 1.5.1.3). Catalysed by dihydrofolate reductase: KSO_009455.
- Folate => Tetrahydrofolate. Tetrahydrofolate + 2 NAD+ <=> Folate + 2 NADH + 2 H+ (R00937, EC 1.5.1.3). Catalysed by dihydrofolate reductase: KSO_009455.
- Tetrahydrofolate <=> THF-L-glutamate. ATP + Tetrahydrofolate + L-Glutamate <=> ADP + Orthophosphate + THF-L-glutamate (R00942, EC 6.3.2.17). Catalysed by dihydrofolate synthase / folylpolyglutamate synthase: KSO_006490.
- Folate => Tetrahydrofolate. Tetrahydrofolate + 2 NADP+ <=> Folate + 2 NADPH + 2 H+ (R00940, EC 1.5.1.3). Catalysed by dihydrofolate reductase: KSO_009455.
- Dihydrofolate <=> Folate. Dihydrofolate + NADP+ <=> Folate + NADPH + H+ (R02236, EC 1.5.1.3). Catalysed by dihydrofolate reductase: KSO_009455.
- 7,8-Dihydrobiopterin => Tetrahydrobiopterin. Tetrahydrobiopterin + NADP+ <=> 7,8-Dihydrobiopterin + NADPH + H+ (R11765, EC 1.5.1.3). Catalysed by dihydrofolate reductase: KSO_009455.
- Molybdoenzyme molybdenum cofactor => Guanylyl molybdenum cofactor. Molybdoenzyme molybdenum cofactor + GTP <=> Guanylyl molybdenum cofactor + Diphosphate (R11581, EC 2.7.7.77). Catalysed by molybdenum cofactor guanylyltransferase: KSO_012350.
- Molybdoenzyme molybdenum cofactor => Cytidylyl molybdenum cofactor. Molybdoenzyme molybdenum cofactor + CTP <=> Cytidylyl molybdenum cofactor + Diphosphate (R11582, EC 2.7.7.76). Catalysed by molybdenum cofactor cytidylyltransferase: KSO_000575.
- 4-Amino-4-deoxychorismate => 4-Aminobenzoate. 4-Amino-4-deoxychorismate <=> 4-Aminobenzoate + Pyruvate (R05553, EC 4.1.3.38). Catalysed by 4-amino-4-deoxychorismate lyase: KSO_019020.
- Chorismate => 4-Amino-4-deoxychorismate. Chorismate + 2 L-Glutamine + H2O <=> 4-Amino-4-deoxychorismate + 2 L-Glutamate + Ammonia (R12939, EC 2.6.1.123). Catalysed by 4-amino-4-deoxychorismate synthase (2-amino-4-deoxychorismate-forming) component II: KSO_019025; 4-amino-4-deoxychorismate synthase (2-amino-4-deoxychorismate-forming) component I: KSO_019030.
- THF-polyglutamate <=> THF-polyglutamate. ATP + THF-polyglutamate(n) + L-Glutamate <=> ADP + Orthophosphate + THF-polyglutamate(n+1) (R04241, EC 6.3.2.17). Catalysed by dihydrofolate synthase / folylpolyglutamate synthase: KSO_006490.

## Modules complete in this genome
- Tetrahydrofolate biosynthesis, GTP => THF (M00126)
- Molybdenum cofactor biosynthesis, GTP => molybdenum cofactor (M00880)
- PreQ1 biosynthesis, GTP => 7-Aminomethyl-7-deazaguanine (M00988)
